Biosynthesis of secondary metabolites - Corynebacterium kefirresidentii (part 2 of 2)
KEGG pathway ckf01110
Organism: Corynebacterium kefirresidentii (Prokaryotes > Bacteria > Actinomycetota > Corynebacterium)
The steps and any description are KEGG's general ones. This genome's genes are matched to them by orthology.

Further reactions
  Pyruvate <=> Phosphoenolpyruvate. ATP + Pyruvate <=> ADP + Phosphoenolpyruvate (R00200, EC 2.7.1.40). Catalysed by pyruvate kinase: pyk (I6I12_04995).
  Pyruvate <=> Acetyl-CoA. Pyruvate + CoA + NAD+ <=> Acetyl-CoA + CO2 + NADH + H+ (R00209, EC 1.2.1.104). Catalysed by pyruvate dehydrogenase E1 component: aceE (I6I12_04335); dihydrolipoyl dehydrogenase: lpdA; pyruvate dehydrogenase E2 component (dihydrolipoyllysine-residue acetyltransferase): sucB (I6I12_04510).
  Oxaloacetate <=> Phosphoenolpyruvate. GTP + Oxaloacetate <=> GDP + Phosphoenolpyruvate + CO2 (R00431, EC 4.1.1.32). Catalysed by phosphoenolpyruvate carboxykinase (GTP): I6I12_01900.
  Oxaloacetate <=> Phosphoenolpyruvate. ITP + Oxaloacetate <=> IDP + Phosphoenolpyruvate + CO2 (R00726, EC 4.1.1.32). Catalysed by phosphoenolpyruvate carboxykinase (GTP): I6I12_01900.
  L-Tyrosine <=> 3-(4-Hydroxyphenyl)pyruvate. L-Tyrosine + 2-Oxoglutarate <=> 3-(4-Hydroxyphenyl)pyruvate + L-Glutamate (R00734, EC 2.6.1.9). Catalysed by histidinol-phosphate aminotransferase: hisC, I6I12_00480, I6I12_04940.
  Isopentenyl diphosphate + Geranyl diphosphate <=> 2-cis,6-trans-Farnesyl diphosphate. Geranyl diphosphate + Isopentenyl diphosphate <=> 2-cis,6-trans-Farnesyl diphosphate + Diphosphate (R08528, EC 2.5.1.68). Catalysed by short-chain Z-isoprenyl diphosphate synthase: I6I12_08505.
  Dimethylallyl diphosphate <=> tRNA containing 6-isopentenyladenosine. Dimethylallyl diphosphate + tRNA adenine <=> Diphosphate + tRNA containing 6-isopentenyladenosine (R01122, EC 2.5.1.75). Catalysed by tRNA dimethylallyltransferase: miaA (I6I12_05580).
  Dimethylallyl diphosphate <=> 1-Hydroxy-2-methyl-2-butenyl 4-diphosphate. Dimethylallyl diphosphate + 2 Oxidized ferredoxin + H2O <=> 1-Hydroxy-2-methyl-2-butenyl 4-diphosphate + 2 Reduced ferredoxin + 2 H+ (R08210, EC 1.17.7.4). Catalysed by 4-hydroxy-3-methylbut-2-en-1-yl diphosphate reductase: I6I12_08415.
  2,3-Dihydroxybenzoate <=> Enterochelin. 6 ATP + 3 2,3-Dihydroxybenzoate + 3 L-Serine <=> Enterochelin + 6 AMP + 6 Diphosphate (R07644, EC 6.3.2.14). Catalysed by enterobactin synthetase component D / holo-[acyl-carrier protein] synthase: I6I12_05425.
  (S)-2-Acetolactate <=> (R)-Acetoin. (S)-2-Acetolactate <=> (R)-Acetoin + CO2 (R02948, EC 4.1.1.5). Catalysed by acetolactate decarboxylase: budA (I6I12_10075).
  L-Valine <=> 3-Methyl-2-oxobutanoic acid. L-Valine + Pyruvate <=> 3-Methyl-2-oxobutanoic acid + L-Alanine (R01215, EC 2.6.1.66). Catalysed by alanine-synthesizing transaminase: I6I12_01990.
  2-Oxoglutarate <=> Succinyl-CoA. 2-Oxoglutarate + CoA + NAD+ <=> Succinyl-CoA + CO2 + NADH + H+ (R08549, EC 1.2.1.105). Catalysed by dihydrolipoyl dehydrogenase: lpdA; multifunctional 2-oxoglutarate metabolism enzyme: I6I12_08140.
  L-Glutamate <=> L-Glutamyl 5-phosphate. ATP + L-Glutamate <=> ADP + L-Glutamyl 5-phosphate (R00239, EC 2.7.2.11). Catalysed by glutamate 5-kinase: I6I12_03660.
  L-Glutamate <=> N-Acetyl-L-glutamate. Acetyl-CoA + L-Glutamate <=> CoA + N-Acetyl-L-glutamate (R00259, EC 2.3.1.1). Catalysed by glutamate N-acetyltransferase / amino-acid N-acetyltransferase: argJ (I6I12_07170); N-acetylglutamate synthase: I6I12_02345.
  N-Acetyl-L-glutamate <=> N-Acetyl-L-glutamate 5-phosphate. ATP + N-Acetyl-L-glutamate <=> ADP + N-Acetyl-L-glutamate 5-phosphate (R02649, EC 2.7.2.8). Catalysed by acetylglutamate kinase: argB (I6I12_07165).
  Links L-2,4-Diaminobutanoate and 1,3-Diaminopropane. L-2,4-Diaminobutanoate <=> 1,3-Diaminopropane + CO2 (R07650, EC 4.1.1.86). Catalysed by L-2,4-diaminobutyrate decarboxylase: I6I12_10790.
  Uroporphyrinogen I <=> Coproporphyrinogen I. Uroporphyrinogen I <=> Coproporphyrinogen I + 4 CO2 (R04972, EC 4.1.1.37). Catalysed by uroporphyrinogen decarboxylase: hemE.
  Coproporphyrinogen III <=> Coproporphyrin III. Coproporphyrinogen III + 3 Oxygen <=> Coproporphyrin III + 3 Hydrogen peroxide (R04178, EC 1.3.3.15). Catalysed by protoporphyrinogen/coproporphyrinogen III oxidase: I6I12_11320.
  Heme <=> Heme O. Heme + H2O + trans,trans-Farnesyl diphosphate <=> Heme O + Diphosphate (R07411, EC 2.5.1.141). Catalysed by heme o synthase: I6I12_06470.
  Heme O <=> Heme A. Heme O + H2O + 2 Acceptor <=> Heme A + 2 Reduced acceptor (R07412, EC 1.17.99.9). Catalysed by heme a synthase: I6I12_06480.
  3-Phospho-D-glycerate <=> 3-Phospho-D-glyceroyl phosphate. ATP + 3-Phospho-D-glycerate <=> ADP + 3-Phospho-D-glyceroyl phosphate (R01512, EC 2.7.2.3). Catalysed by phosphoglycerate kinase: I6I12_06430.
  3-Phospho-D-glycerate <=> 3-Phosphonooxypyruvate. 3-Phospho-D-glycerate + NAD+ <=> 3-Phosphonooxypyruvate + NADH + H+ (R01513, EC 1.1.1.95). Catalysed by D-3-phosphoglycerate dehydrogenase / 2-oxoglutarate reductase: I6I12_07515.
  L-Serine <=> Pyruvate. L-Serine <=> Pyruvate + Ammonia (R00220, EC 4.3.1.17, 4.3.1.19). Catalysed by L-serine dehydratase: I6I12_05765, I6I12_06175; threonine dehydratase: ilvA (I6I12_04875).
  L-Serine <=> O-Phospho-L-serine. O-Phospho-L-serine + H2O <=> L-Serine + Orthophosphate (R00582, EC 3.1.3.3). Catalysed by phosphoserine phosphatase: serB (I6I12_03160).
  O-Phospho-L-serine <=> 3-Phosphonooxypyruvate. O-Phospho-L-serine + 2-Oxoglutarate <=> 3-Phosphonooxypyruvate + L-Glutamate (R04173, EC 2.6.1.52). Catalysed by phosphoserine aminotransferase: I6I12_09210.
  L-Cystathionine <=> L-Homocysteine. L-Cystathionine + H2O <=> L-Homocysteine + Ammonia + Pyruvate (R01286, EC 4.4.1.13). Catalysed by cysteine-S-conjugate beta-lyase: I6I12_03875.
  2-(2'-Methylthio)ethylmalic acid <=> 3-(2'-Methylthio)ethylmalic acid (R08620, EC 4.2.1.170). Catalysed by 3-isopropylmalate/(R)-2-methylmalate dehydratase large subunit: leuC.
  2-Oxo-5-methylthiopentanoic acid <=> Homomethionine. 2-Oxo-5-methylthiopentanoic acid + L-Amino acid <=> Homomethionine + 2-Oxo acid (R08622, EC 2.6.1.-). Catalysed by branched-chain amino acid aminotransferase: I6I12_04535.
  L-Homocysteine <=> L-Methionine. 5-Methyltetrahydropteroyltri-L-glutamate + L-Homocysteine <=> Tetrahydropteroyltri-L-glutamate + L-Methionine (R04405, EC 2.1.1.14). Catalysed by 5-methyltetrahydropteroyltriglutamate--homocysteine methyltransferase: metE (I6I12_01000), I6I12_04865.
  D-Glycerate <=> 2-Phospho-D-glycerate. D-Glycerate + ATP <=> 2-Phospho-D-glycerate + ADP (R08572, EC 2.7.1.165). Catalysed by glycerate 2-kinase: I6I12_05035.
  2-Phospho-D-glycerate <=> Phosphoenolpyruvate. 2-Phospho-D-glycerate <=> Phosphoenolpyruvate + H2O (R00658, EC 4.2.1.11). Catalysed by enolase 1/2/3: eno (I6I12_08585).
  2-Phospho-D-glycerate <=> 3-Phospho-D-glycerate (R01518, EC 5.4.2.11). Catalysed by 2,3-bisphosphoglycerate-dependent phosphoglycerate mutase: I6I12_11410.
  Ammonia <=> L-Glutamine. L-Glutamine + H2O <=> L-Glutamate + Ammonia (R00256, EC 3.5.1.2, 6.3.5.5). Catalysed by glutaminase: I6I12_03300; carbamoyl-phosphate synthase large subunit: carB; carbamoyl-phosphate synthase small subunit: carA; phosphoribosylformylglycinamidine synthase subunit PurQ / glutaminase: purQ (I6I12_02785).
  L-Proline <=> (S)-1-Pyrroline-5-carboxylate. L-Proline + NAD+ <=> (S)-1-Pyrroline-5-carboxylate + NADH + H+ (R01248, EC 1.5.1.2). Catalysed by pyrroline-5-carboxylate reductase: proC (I6I12_11380).
  L-Proline <=> (S)-1-Pyrroline-5-carboxylate. L-Proline + NADP+ <=> (S)-1-Pyrroline-5-carboxylate + NADPH + H+ (R01251, EC 1.5.1.2). Catalysed by pyrroline-5-carboxylate reductase: proC.
  L-Proline <=> (S)-1-Pyrroline-5-carboxylate. L-Proline + Quinone <=> (S)-1-Pyrroline-5-carboxylate + Hydroquinone (R01253, EC 1.5.5.2). Catalysed by RHH-type transcriptional regulator, proline utilization regulon repressor / proline dehydrogenase / delta 1-pyrroline-5-carboxylate dehydrogenase: I6I12_02120.
  ATP + Glycerol <=> ADP + sn-Glycerol 3-phosphate (R00847, EC 2.7.1.30). Catalysed by glycerol kinase: glpK (I6I12_01710).
  Links sn-Glycerol 3-phosphate and Glycerol. sn-Glycerol 3-phosphate + H2O <=> Glycerol + Orthophosphate (R00841, EC 3.1.3.21). Catalysed by glycerol-1-phosphatase: I6I12_07065.
  Links Triacylglycerol and 1,2-Diacyl-sn-glycerol. Triacylglycerol + H2O <=> 1,2-Diacyl-sn-glycerol + Fatty acid (R02250, EC 3.1.1.3). Catalysed by triacylglycerol lipase: I6I12_00720, I6I12_03125.
  Phosphatidate <=> CDP-diacylglycerol. CTP + Phosphatidate <=> Diphosphate + CDP-diacylglycerol (R01799, EC 2.7.7.41). Catalysed by phosphatidate cytidylyltransferase: I6I12_05245.
  Phosphatidate <=> 1-Acyl-sn-glycerol 3-phosphate. Phosphatidate + CoA <=> 1-Acyl-sn-glycerol 3-phosphate + Acyl-CoA (R02241, EC 2.3.1.51). Catalysed by 1-acyl-sn-glycerol-3-phosphate acyltransferase: I6I12_04615.
  Phosphatidylcholine <=> 1,2-Diacyl-sn-glycerol. Phosphatidylcholine + H2O <=> 1,2-Diacyl-sn-glycerol + Choline phosphate (R01312, EC 3.1.4.3). Catalysed by phospholipase C: I6I12_03765.
  Links Triacylglycerol and 1,2-Diacyl-sn-glycerol. Triacylglycerol + CoA <=> 1,2-Diacyl-sn-glycerol + Acyl-CoA (R02251, EC 2.3.1.20). Catalysed by diacylglycerol O-acyltransferase / trehalose O-mycolyltransferase / mycolyltransferase Ag85: I6I12_01790, I6I12_11520.
  Phosphatidylethanolamine <=> 1,2-Diacyl-sn-glycerol. Phosphatidylethanolamine + H2O <=> 1,2-Diacyl-sn-glycerol + Ethanolamine phosphate (R02052, EC 3.1.4.3). Catalysed by phospholipase C: I6I12_03765.
  ADP <=> ATP. ATP + NDP <=> ADP + Nucleoside triphosphate (R00331, EC 2.7.4.6). Catalysed by nucleoside-diphosphate kinase: ndk (I6I12_03605).
  L-Glutamate 5-semialdehyde <=> L-Glutamyl 5-phosphate. L-Glutamate 5-semialdehyde + Orthophosphate + NADP+ <=> L-Glutamyl 5-phosphate + NADPH + H+ (R03313, EC 1.2.1.41). Catalysed by glutamate-5-semialdehyde dehydrogenase: I6I12_03680.
  N-Acetyl-L-glutamate 5-semialdehyde <=> N-Acetyl-L-glutamate 5-phosphate. N-Acetyl-L-glutamate 5-semialdehyde + Orthophosphate + NADP+ <=> N-Acetyl-L-glutamate 5-phosphate + NADPH + H+ (R03443, EC 1.2.1.38). Catalysed by N-acetyl-gamma-glutamyl-phosphate reductase: I6I12_07175.
  L-Ornithine <=> L-Proline. L-Ornithine <=> L-Proline + Ammonia (R00671, EC 4.3.1.12). Catalysed by ornithine cyclodeaminase: I6I12_07130.
  sn-Glycerol 3-phosphate <=> Glycerone phosphate. sn-Glycerol 3-phosphate + NAD+ <=> Glycerone phosphate + NADH + H+ (R00842, EC 1.1.1.94). Catalysed by glycerol-3-phosphate dehydrogenase (NAD(P)+): I6I12_07390.
  sn-Glycerol 3-phosphate <=> Glycerone phosphate. sn-Glycerol 3-phosphate + NADP+ <=> Glycerone phosphate + NADPH + H+ (R00844, EC 1.1.1.94). Catalysed by glycerol-3-phosphate dehydrogenase (NAD(P)+): I6I12_07390.
  sn-Glycerol 3-phosphate <=> Glycerone phosphate. sn-Glycerol 3-phosphate + FAD <=> Glycerone phosphate + FADH2 (R00848, EC 1.1.5.3). Catalysed by glycerol-3-phosphate dehydrogenase: I6I12_01700.
  D-Ribulose 5-phosphate <=> D-Xylulose 5-phosphate (R01529, EC 5.1.3.1). Catalysed by ribulose-phosphate 3-epimerase: rpe (I6I12_06370).
  2-Polyprenyl-6-methoxy-1,4-benzoquinone <=> 2-Polyprenyl-3-methyl-6-methoxy-1,4-benzoquinone. 2-Polyprenyl-6-methoxy-1,4-benzoquinone + S-Adenosyl-L-methionine <=> 2-Polyprenyl-3-methyl-6-methoxy-1,4-benzoquinone + S-Adenosyl-L-homocysteine (R08774). Catalysed by demethylmenaquinone methyltransferase / 2-methoxy-6-polyprenyl-1,4-benzoquinol methylase: I6I12_11165.
  D-Fructose 6-phosphate <=> D-Fructose 1,6-bisphosphate. ATP + D-Fructose 6-phosphate <=> ADP + D-Fructose 1,6-bisphosphate (R00756, EC 2.7.1.11). Catalysed by ATP-dependent phosphofructokinase / diphosphate-dependent phosphofructokinase: I6I12_07615.
  D-Fructose 1,6-bisphosphate <=> Glycerone phosphate + D-Glyceraldehyde 3-phosphate (R01068, EC 4.1.2.13). Catalysed by fructose-bisphosphate aldolase, class II: fbaA (I6I12_02230).
  D-Glyceraldehyde 3-phosphate <=> Glycerone phosphate (R01015, EC 5.3.1.1). Catalysed by triosephosphate isomerase (TIM): I6I12_06435.
  D-Glyceraldehyde 3-phosphate <=> 3-Phospho-D-glyceroyl phosphate. D-Glyceraldehyde 3-phosphate + Orthophosphate + NAD+ <=> 3-Phospho-D-glyceroyl phosphate + NADH + H+ (R01061, EC 1.2.1.12). Catalysed by glyceraldehyde 3-phosphate dehydrogenase (phosphorylating): gap (I6I12_06425), I6I12_08720.
  D-Glyceraldehyde 3-phosphate + D-Fructose 6-phosphate <=> D-Erythrose 4-phosphate + D-Xylulose 5-phosphate. D-Fructose 6-phosphate + D-Glyceraldehyde 3-phosphate <=> D-Erythrose 4-phosphate + D-Xylulose 5-phosphate (R01067, EC 2.2.1.1). Catalysed by transketolase: I6I12_06465.
  D-Glyceraldehyde 3-phosphate + Sedoheptulose 7-phosphate <=> D-Xylulose 5-phosphate + D-Ribose 5-phosphate. Sedoheptulose 7-phosphate + D-Glyceraldehyde 3-phosphate <=> D-Ribose 5-phosphate + D-Xylulose 5-phosphate (R01641, EC 2.2.1.1). Catalysed by transketolase: I6I12_06465.
  D-Ribose 5-phosphate <=> 5-Phospho-alpha-D-ribose 1-diphosphate. ATP + D-Ribose 5-phosphate <=> AMP + 5-Phospho-alpha-D-ribose 1-diphosphate (R01049, EC 2.7.6.1). Catalysed by ribose-phosphate pyrophosphokinase: I6I12_08640.
  D-Ribose 5-phosphate <=> D-Ribulose 5-phosphate (R01056, EC 5.3.1.6). Catalysed by ribose 5-phosphate isomerase B: I6I12_03465.
  D-Glyceraldehyde 3-phosphate + Sedoheptulose 7-phosphate <=> D-Erythrose 4-phosphate + D-Fructose 6-phosphate. Sedoheptulose 7-phosphate + D-Glyceraldehyde 3-phosphate <=> D-Erythrose 4-phosphate + D-Fructose 6-phosphate (R08575, EC 2.2.1.2). Catalysed by transaldolase: tal (I6I12_06460).
  D-Fructose 6-phosphate <=> D-Fructose 1,6-bisphosphate. D-Fructose 1,6-bisphosphate + H2O <=> D-Fructose 6-phosphate + Orthophosphate (R00762, EC 3.1.3.11). Catalysed by fructose-1,6-bisphosphatase II: glpX (I6I12_08440).
  D-Fructose 6-phosphate <=> D-Fructose 1,6-bisphosphate. Diphosphate + D-Fructose 6-phosphate <=> Orthophosphate + D-Fructose 1,6-bisphosphate (R00764, EC 2.7.1.90). Catalysed by ATP-dependent phosphofructokinase / diphosphate-dependent phosphofructokinase: I6I12_07615.
  2-Oxoadipate <=> Glutaryl-CoA. 2-Oxoadipate + CoA + NAD+ <=> Glutaryl-CoA + CO2 + NADH + H+ (R01933, EC 1.2.1.-). Catalysed by dihydrolipoyl dehydrogenase: lpdA.
  Indole <=> L-Tryptophan. L-Serine + Indole <=> L-Tryptophan + H2O (R00674, EC 4.2.1.20). Catalysed by tryptophan synthase alpha chain: trpA; tryptophan synthase beta chain: trpB.
  Propanoyl-CoA <=> (S)-Methylmalonyl-CoA. ATP + Propanoyl-CoA + HCO3- <=> ADP + Orthophosphate + (S)-Methylmalonyl-CoA (R01859, EC 6.4.1.3). Catalysed by acetyl-CoA/propionyl-CoA/long-chain acyl-CoA carboxylase, biotin carboxylase, biotin carboxyl carrier protein: I6I12_09975, I6I12_10170; propionyl-CoA/long-chain acyl-CoA carboxylase carboxyl transferase subunit: I6I12_10130; acyl-CoA carboxylase epsilon subunit: I6I12_10135.
  Prephenate <=> 3-(4-Hydroxyphenyl)pyruvate. Prephenate + NAD+ <=> 3-(4-Hydroxyphenyl)pyruvate + CO2 + NADH + H+ (R01728, EC 1.3.1.12). Catalysed by prephenate dehydrogenase: I6I12_11910.
  Isocitrate <=> Oxalosuccinate. Isocitrate + NADP+ <=> Oxalosuccinate + NADPH + H+ (R01899, EC 1.1.1.42). Catalysed by isocitrate dehydrogenase: I6I12_10330.
  Oxalosuccinate <=> 2-Oxoglutarate. Oxalosuccinate <=> 2-Oxoglutarate + CO2 (R00268, EC 1.1.1.42). Catalysed by isocitrate dehydrogenase: I6I12_10330.
  (S)-Malate <=> Oxaloacetate. (S)-Malate + Quinone <=> Oxaloacetate + Hydroquinone (R00361, EC 1.1.5.4). Catalysed by malate dehydrogenase (quinone): mqo (I6I12_05320).
  (S)-Malate <=> Fumarate. (S)-Malate <=> Fumarate + H2O (R01082, EC 4.2.1.2). Catalysed by fumarate hydratase, class II: I6I12_08445.
  D-Glucose 1-phosphate <=> alpha-D-Glucose 6-phosphate (R00959, EC 5.4.2.2). Catalysed by phosphoglucomutase: I6I12_03035.
  alpha-D-Glucose 6-phosphate <=> beta-D-Glucose 6-phosphate (R02739, EC 5.3.1.9). Catalysed by glucose-6-phosphate isomerase: pgi (I6I12_09065).
  beta-D-Glucose 6-phosphate <=> D-Glucono-1,5-lactone 6-phosphate. beta-D-Glucose 6-phosphate + NADP+ <=> D-Glucono-1,5-lactone 6-phosphate + NADPH + H+ (R02736, EC 1.1.1.363, 1.1.1.49). Catalysed by glucose-6-phosphate 1-dehydrogenase: I6I12_06455.
  D-Glucono-1,5-lactone 6-phosphate <=> 6-Phospho-D-gluconate. D-Glucono-1,5-lactone 6-phosphate + H2O <=> 6-Phospho-D-gluconate (R02035, EC 3.1.1.31). Catalysed by 6-phosphogluconolactonase: pgl (I6I12_06445).
  6-Phospho-D-gluconate <=> D-Ribulose 5-phosphate. 6-Phospho-D-gluconate + NADP+ <=> D-Ribulose 5-phosphate + CO2 + NADPH + H+ (R01528, EC 1.1.1.44). Catalysed by 6-phosphogluconate dehydrogenase: gndA (I6I12_06860).
  6-Phospho-D-gluconate <=> D-Ribulose 5-phosphate. 6-Phospho-D-gluconate + NAD+ <=> D-Ribulose 5-phosphate + CO2 + NADH + H+ (R10221, EC 1.1.1.343). Catalysed by 6-phosphogluconate dehydrogenase: gndA.
  beta-D-Glucose 6-phosphate <=> D-Glucono-1,5-lactone 6-phosphate. beta-D-Glucose 6-phosphate + NAD+ <=> D-Glucono-1,5-lactone 6-phosphate + NADH + H+ (R10907, EC 1.1.1.363). Catalysed by glucose-6-phosphate 1-dehydrogenase: I6I12_06455.
  alpha-D-Glucose 6-phosphate <=> beta-D-Fructose 6-phosphate (R02740, EC 5.3.1.9). Catalysed by glucose-6-phosphate isomerase: pgi.
  alpha-D-Glucose 6-phosphate <=> D-Fructose 6-phosphate (R13199, EC 5.3.1.9). Catalysed by glucose-6-phosphate isomerase: pgi.
  D-Glucose 1-phosphate <=> D-Glucose 6-phosphate (R08639, EC 5.4.2.2). Catalysed by phosphoglucomutase: I6I12_03035.
  D-Glucose 6-phosphate <=> D-Glucose. ATP + D-Glucose <=> ADP + D-Glucose 6-phosphate (R00299, EC 2.7.1.2). Catalysed by glucokinase: I6I12_04610.
  D-Gluconic acid <=> 6-Phospho-D-gluconate. ATP + D-Gluconic acid <=> ADP + 6-Phospho-D-gluconate (R01737, EC 2.7.1.12). Catalysed by gluconokinase: I6I12_09915.
  D-Glucose 6-phosphate <=> D-Fructose 6-phosphate (R00771, EC 5.3.1.9). Catalysed by glucose-6-phosphate isomerase: pgi.
  D-Glucose 6-phosphate <=> 1D-myo-Inositol 3-phosphate (R07324, EC 5.5.1.4). Catalysed by myo-inositol-1-phosphate synthase: I6I12_01425.
  1D-myo-Inositol 3-phosphate <=> myo-Inositol. 1D-myo-Inositol 3-phosphate + H2O <=> myo-Inositol + Orthophosphate (R01187, EC 3.1.3.25). Catalysed by myo-inositol-1(or 4)-monophosphatase: I6I12_04965, I6I12_05915.
  Starch <=> D-Glucose 1-phosphate. Starch + Orthophosphate <=> Amylose + D-Glucose 1-phosphate (R02111, EC 2.4.1.1). Catalysed by glycogen phosphorylase: I6I12_05020; 4-alpha-glucanotransferase: malQ (I6I12_03910).
  Starch <=> Maltose + Dextrin. Starch <=> Dextrin + Maltose (R02112, EC 3.2.1.1). Catalysed by maltose alpha-D-glucosyltransferase / alpha-amylase: I6I12_10110.
  Maltodextrin <=> Maltose. Maltodextrin + H2O <=> Maltose (R11262, EC 3.2.1.1). Catalysed by maltose alpha-D-glucosyltransferase / alpha-amylase: I6I12_10110.
  L-Homoserine <=> O-Succinyl-L-homoserine. Succinyl-CoA + L-Homoserine <=> CoA + O-Succinyl-L-homoserine (R01777, EC 2.3.1.46). Catalysed by homoserine O-acetyltransferase/O-succinyltransferase: I6I12_10360.
  O-Succinyl-L-homoserine <=> Succinate + L-Cystathionine. O-Succinyl-L-homoserine + L-Cysteine <=> L-Cystathionine + Succinate (R03260, EC 2.5.1.48). Catalysed by cystathionine gamma-synthase: I6I12_03405.
  Succinate <=> Fumarate. Quinone + Succinate <=> Hydroquinone + Fumarate (R02164, EC 1.3.5.1). Catalysed by succinate dehydrogenase flavoprotein subunit: I6I12_11500; succinate dehydrogenase iron-sulfur subunit: I6I12_11495; succinate dehydrogenase cytochrome b subunit: I6I12_11505.
  Succinate <=> Succinyl-CoA. Succinyl-CoA + Acetate <=> Acetyl-CoA + Succinate (R10343, EC 2.8.3.18). Catalysed by succinyl-CoA:acetate CoA-transferase: I6I12_02915.
  L-Threonine <=> 2-Oxobutanoate. L-Threonine <=> 2-Oxobutanoate + Ammonia (R00996, EC 4.3.1.19). Catalysed by threonine dehydratase: ilvA.
  Fe-coproporphyrin III <=> Coproporphyrin III. Fe-coproporphyrin III + 2 H+ <=> Coproporphyrin III + Fe2+ (R11329, EC 4.99.1.9). Catalysed by protoporphyrin/coproporphyrin ferrochelatase: I6I12_06600.
  Aminofructose 6-phosphate <=> Iminoerythrose 4-phosphate. Aminofructose 6-phosphate + D-Ribose 5-phosphate <=> Iminoerythrose 4-phosphate + Sedoheptulose 7-phosphate (R06590, EC 2.2.1.1). Catalysed by transketolase: I6I12_06465.
  AMP <=> ADP. ATP + AMP <=> 2 ADP (R00127, EC 2.7.4.3). Catalysed by adenylate kinase: I6I12_10710.
  IMP <=> 1-(5'-Phosphoribosyl)-5-formamido-4-imidazolecarboxamide. IMP + H2O <=> 1-(5'-Phosphoribosyl)-5-formamido-4-imidazolecarboxamide (R01127, EC 3.5.4.10). Catalysed by phosphoribosylaminoimidazolecarboxamide formyltransferase / IMP cyclohydrolase: purH (I6I12_09020).
  IMP <=> Xanthosine 5'-phosphate. IMP + NAD+ + H2O <=> Xanthosine 5'-phosphate + NADH + H+ (R01130, EC 1.1.1.205). Catalysed by IMP dehydrogenase: I6I12_10470, guaB (I6I12_10475).
  Xanthosine 5'-phosphate <=> Xanthine. Xanthosine 5'-phosphate + Diphosphate <=> Xanthine + 5-Phospho-alpha-D-ribose 1-diphosphate (R02142, EC 2.4.2.8). Catalysed by hypoxanthine phosphoribosyltransferase: hpt (I6I12_02475).
  Xanthosine 5'-phosphate <=> Xanthosine. Xanthosine 5'-phosphate + H2O <=> Xanthosine + Orthophosphate (R02719, EC 3.1.3.5). Catalysed by 5'-nucleotidase: I6I12_06135; 5'-nucleotidase: I6I12_04320.
  Xanthosine <=> Xanthine. Xanthosine + H2O <=> Xanthine + D-Ribose (R02143, EC 3.2.2.1). Catalysed by purine nucleosidase: I6I12_06560.
  Xanthosine <=> Xanthine. Xanthosine + Orthophosphate <=> Xanthine + alpha-D-Ribose 1-phosphate (R02297, EC 2.4.2.1). Catalysed by purine-nucleoside phosphorylase: deoD (I6I12_11125).
  L-Asparagine <=> L-Aspartate. L-Asparagine + H2O <=> L-Aspartate + Ammonia (R00485, EC 3.5.1.1). Catalysed by L-asparaginase: I6I12_02825, I6I12_04815.
  Sulfate <=> Adenylyl sulfate. ATP + Sulfate <=> Diphosphate + Adenylyl sulfate (R00529, EC 2.7.7.4). Catalysed by sulfate adenylyltransferase subunit 1: I6I12_02070; sulfate adenylyltransferase subunit 2: I6I12_02065.
  (S)-Lactate <=> Pyruvate. (S)-Lactate + NAD+ <=> Pyruvate + NADH + H+ (R00703, EC 1.1.1.27). Catalysed by L-lactate dehydrogenase: I6I12_01635.
  Ethanol <=> Acetaldehyde. Ethanol + NADP+ <=> Acetaldehyde + NADPH + H+ (R00746, EC 1.1.1.2). Catalysed by alcohol dehydrogenase (NADP+): I6I12_07595.
  5-Phosphoribosylamine <=> 5-Phospho-alpha-D-ribose 1-diphosphate. 5-Phosphoribosylamine + Diphosphate + L-Glutamate <=> L-Glutamine + 5-Phospho-alpha-D-ribose 1-diphosphate + H2O (R01072, EC 2.4.2.14). Catalysed by amidophosphoribosyltransferase: I6I12_02840.
  L-Leucine <=> 4-Methyl-2-oxopentanoate. L-Leucine + 2-Oxoglutarate <=> 4-Methyl-2-oxopentanoate + L-Glutamate (R01090, EC 2.6.1.42). Catalysed by branched-chain amino acid aminotransferase: I6I12_04535.
  alpha-D-Glucose <=> beta-D-Glucose (R01602, EC 5.1.3.3). Catalysed by aldose 1-epimerase: I6I12_10025.
  beta-D-Glucose <=> beta-D-Glucose 6-phosphate. ATP + beta-D-Glucose <=> ADP + beta-D-Glucose 6-phosphate (R01600, EC 2.7.1.2). Catalysed by glucokinase: I6I12_04610.
  beta-D-Glucose <=> beta-D-Glucose 6-phosphate. Polyphosphate + beta-D-Glucose <=> Polyphosphate + beta-D-Glucose 6-phosphate (R02187, EC 2.7.1.63). Catalysed by polyphosphate glucokinase: I6I12_05910.
  Apo-[acyl-carrier protein] <=> Acyl-carrier protein. CoA + Apo-[acyl-carrier protein] <=> Adenosine 3',5'-bisphosphate + Acyl-carrier protein (R01625, EC 2.7.8.7). Catalysed by enterobactin synthetase component D / holo-[acyl-carrier protein] synthase: I6I12_05425.
  alpha-D-Glucose <=> alpha-D-Glucose 6-phosphate. ATP + alpha-D-Glucose <=> ADP + alpha-D-Glucose 6-phosphate (R01786, EC 2.7.1.2). Catalysed by glucokinase: I6I12_04610.
  alpha-D-Glucose <=> alpha-D-Glucose 6-phosphate. Polyphosphate + alpha-D-Glucose <=> Polyphosphate + alpha-D-Glucose 6-phosphate (R02189, EC 2.7.1.63). Catalysed by polyphosphate glucokinase: I6I12_05910.
  N-Acetylornithine <=> N-Acetyl-L-glutamate 5-semialdehyde. N-Acetylornithine + 2-Oxoglutarate <=> N-Acetyl-L-glutamate 5-semialdehyde + L-Glutamate (R02283, EC 2.6.1.11). Catalysed by acetylornithine/N-succinyldiaminopimelate aminotransferase: I6I12_07160.
  5-Phosphoribosylamine <=> 5'-Phosphoribosylglycinamide. ATP + 5-Phosphoribosylamine + Glycine <=> ADP + Orthophosphate + 5'-Phosphoribosylglycinamide (R04144, EC 6.3.4.13). Catalysed by phosphoribosylamine---glycine ligase: purD (I6I12_02750).
  5'-Phosphoribosylglycinamide <=> 5'-Phosphoribosyl-N-formylglycinamide. 10-Formyltetrahydrofolate + 5'-Phosphoribosylglycinamide <=> Tetrahydrofolate + 5'-Phosphoribosyl-N-formylglycinamide (R04325, EC 2.1.2.2). Catalysed by phosphoribosylglycinamide formyltransferase 1: I6I12_09025.
  5'-Phosphoribosyl-N-formylglycinamide <=> 2-(Formamido)-N1-(5'-phosphoribosyl)acetamidine. ATP + 5'-Phosphoribosyl-N-formylglycinamide + L-Glutamine + H2O <=> ADP + Orthophosphate + 2-(Formamido)-N1-(5'-phosphoribosyl)acetamidine + L-Glutamate (R04463, EC 6.3.5.3). Catalysed by phosphoribosylformylglycinamidine synthase subunit PurS: purS (I6I12_02780); phosphoribosylformylglycinamidine synthase subunit PurQ / glutaminase: purQ; phosphoribosylformylglycinamidine synthase subunit PurL: purL (I6I12_02790).
  2-(Formamido)-N1-(5'-phosphoribosyl)acetamidine <=> Aminoimidazole ribotide. ATP + 2-(Formamido)-N1-(5'-phosphoribosyl)acetamidine <=> ADP + Orthophosphate + Aminoimidazole ribotide (R04208, EC 6.3.3.1). Catalysed by phosphoribosylformylglycinamidine cyclo-ligase: I6I12_02845.
  Aminoimidazole ribotide <=> 5-Carboxyamino-1-(5-phospho-D-ribosyl)imidazole. ATP + Aminoimidazole ribotide + HCO3- <=> ADP + Orthophosphate + 5-Carboxyamino-1-(5-phospho-D-ribosyl)imidazole (R07404, EC 6.3.4.18). Catalysed by 5-(carboxyamino)imidazole ribonucleotide synthase: I6I12_10070.
  5-Carboxyamino-1-(5-phospho-D-ribosyl)imidazole <=> 1-(5-Phospho-D-ribosyl)-5-amino-4-imidazolecarboxylate (R07405, EC 5.4.99.18). Catalysed by 5-(carboxyamino)imidazole ribonucleotide mutase: purE (I6I12_10065).
  1-(5-Phospho-D-ribosyl)-5-amino-4-imidazolecarboxylate <=> 1-(5'-Phosphoribosyl)-5-amino-4-(N-succinocarboxamide)-imidazole. ATP + 1-(5-Phospho-D-ribosyl)-5-amino-4-imidazolecarboxylate + L-Aspartate <=> ADP + Orthophosphate + 1-(5'-Phosphoribosyl)-5-amino-4-(N-succinocarboxamide)-imidazole (R04591, EC 6.3.2.6). Catalysed by phosphoribosylaminoimidazole-succinocarboxamide synthase: I6I12_02760.
  1-(5'-Phosphoribosyl)-5-amino-4-(N-succinocarboxamide)-imidazole <=> 1-(5'-Phosphoribosyl)-5-amino-4-imidazolecarboxamide. 1-(5'-Phosphoribosyl)-5-amino-4-(N-succinocarboxamide)-imidazole <=> Fumarate + 1-(5'-Phosphoribosyl)-5-amino-4-imidazolecarboxamide (R04559, EC 4.3.2.2). Catalysed by adenylosuccinate lyase: I6I12_02755.
  1-(5'-Phosphoribosyl)-5-amino-4-imidazolecarboxamide <=> 1-(5'-Phosphoribosyl)-5-formamido-4-imidazolecarboxamide. 10-Formyltetrahydrofolate + 1-(5'-Phosphoribosyl)-5-amino-4-imidazolecarboxamide <=> Tetrahydrofolate + 1-(5'-Phosphoribosyl)-5-formamido-4-imidazolecarboxamide (R04560, EC 2.1.2.3). Catalysed by phosphoribosylaminoimidazolecarboxamide formyltransferase / IMP cyclohydrolase: purH.
  5'-Phosphoribosylglycinamide <=> 5'-Phosphoribosyl-N-formylglycinamide. Formate + ATP + 5'-Phosphoribosylglycinamide <=> ADP + Orthophosphate + 5'-Phosphoribosyl-N-formylglycinamide (R06974, EC 6.3.1.21). Catalysed by phosphoribosylglycinamide formyltransferase 2: purT (I6I12_02270).
  2-Octaprenyl-6-methoxy-1,4-benzoquinone <=> 2-Octaprenyl-3-methyl-6-methoxy-1,4-benzoquinone. 2-Octaprenyl-6-methoxy-1,4-benzoquinone + S-Adenosyl-L-methionine <=> 2-Octaprenyl-3-methyl-6-methoxy-1,4-benzoquinone + S-Adenosyl-L-homocysteine (R04990). Catalysed by demethylmenaquinone methyltransferase / 2-methoxy-6-polyprenyl-1,4-benzoquinol methylase: I6I12_11165.
  Very-long-chain acyl-CoA <=> Very-long-chain alpha-carboxyacyl-CoA. ATP + Very-long-chain acyl-CoA + HCO3- <=> ADP + Orthophosphate + Very-long-chain alpha-carboxyacyl-CoA (R13256, EC 6.4.1.-). Catalysed by acetyl-CoA/propionyl-CoA/long-chain acyl-CoA carboxylase, biotin carboxylase, biotin carboxyl carrier protein: I6I12_09975, I6I12_10170; long-chain acyl-CoA carboxylase carboxyl transferase subunit: I6I12_01870; propionyl-CoA/long-chain acyl-CoA carboxylase carboxyl transferase subunit: I6I12_10130; acyl-CoA carboxylase epsilon subunit: I6I12_10135.
  Meromycolic acid <=> Meromycoloyl-[acp Pks13]. ATP + Meromycolic acid + Acyl-carrier protein <=> AMP + Diphosphate + Meromycoloyl-[acp Pks13] (R13274, EC 6.2.1.-). Catalysed by fatty acyl-AMP ligase FadD32: I6I12_01860.
  Trehalose mycolic-beta-ketoester <=> Trehalose monomycolate. Trehalose monomycolate + NADP+ <=> Trehalose mycolic-beta-ketoester + NADPH + H+ (R13276). Catalysed by mycolic acid reductase: I6I12_03350.
  Trehalose monomycolate <=> Trehalose dimycolate + alpha,alpha-Trehalose. 2 Trehalose monomycolate <=> alpha,alpha-Trehalose + Trehalose dimycolate (R13277, EC 2.3.1.122). Catalysed by diacylglycerol O-acyltransferase / trehalose O-mycolyltransferase / mycolyltransferase Ag85: I6I12_01790, I6I12_11520.
  Links Sinigrin and Sinigrin-6-phosphate. Sinigrin + Protein N(pi)-phospho-L-histidine <=> Sinigrin-6-phosphate + Protein histidine (R13791, EC 2.7.1.-). Catalysed by beta-glucoside PTS system EIICBA component: I6I12_07270.
  UDP-glucose <=> D-Glucose 1-phosphate. UTP + D-Glucose 1-phosphate <=> Diphosphate + UDP-glucose (R00289, EC 2.7.7.9). Catalysed by UTP--glucose-1-phosphate uridylyltransferase: I6I12_08925.
  D-Fructose <=> D-Fructose 6-phosphate. ATP + D-Fructose <=> ADP + D-Fructose 6-phosphate (R00760, EC 2.7.1.4). Catalysed by fructokinase: I6I12_10850.
  Sucrose <=> D-Fructose. Sucrose + H2O <=> D-Fructose + D-Glucose (R00801, EC 3.2.1.26). Catalysed by beta-fructofuranosidase: I6I12_08185, I6I12_10845.
  UDP-glucose <=> alpha,alpha'-Trehalose 6-phosphate. UDP-glucose + alpha-D-Glucose 6-phosphate <=> UDP + alpha,alpha'-Trehalose 6-phosphate (R02737, EC 2.4.1.15). Catalysed by trehalose 6-phosphate synthase: I6I12_02700.
  alpha,alpha'-Trehalose 6-phosphate <=> alpha,alpha-Trehalose. alpha,alpha'-Trehalose 6-phosphate + H2O <=> alpha,alpha-Trehalose + Orthophosphate (R02778, EC 3.1.3.12). Catalysed by trehalose 6-phosphate phosphatase: otsB (I6I12_02690).
  Prephytoene diphosphate <=> all-trans-Phytoene + Diphosphate (R07270, EC 2.5.1.32). Catalysed by 15-cis-phytoene synthase: I6I12_02575.
  Enzyme N6-(dihydrolipoyl)lysine + NAD+ <=> Enzyme N6-(lipoyl)lysine + NADH + H+ (R07618, EC 1.8.1.4). Catalysed by dihydrolipoyl dehydrogenase: lpdA.

Other genes on the map
  I6I12_01865: alpha/beta fold hydrolase [K12437]

Modules complete in this genome
  Valine/isoleucine biosynthesis, pyruvate => valine / 2-oxobutanoate => isoleucine (M00019)
  Cysteine biosynthesis, serine => cysteine (M00021)
  Tryptophan biosynthesis, chorismate => tryptophan (M00023)
  C10-C20 isoprenoid biosynthesis, bacteria (M00364)
  C10-C20 isoprenoid biosynthesis, archaea (M00365)
  Histidine biosynthesis, PRPP => histidine (M00026)
  Threonine biosynthesis, aspartate => homoserine => threonine (M00018)
  C5 isoprenoid biosynthesis, non-mevalonate pathway (M00096)
  Leucine biosynthesis, 2-oxoisovalerate => 2-oxoisocaproate (M00432)
  dTDP-L-Rha biosynthesis, Glc-1P => dTDP-L-Rha (M00793)
